Butanoate metabolism in Aeromonas schubertii
Subsystem of 652.6 (emmamglass/ProbioticsAndWomensHealth), a genome-scale metabolic model of Aeromonas schubertii. It holds 4 reactions and 4 genes.
The model file names no subsystems; reactions are grouped by the subsystem or pathway that their identifiers have in BiGG, VMH, KEGG or MetaCyc, so a group may be only a fragment of its pathway.
Identifiers like asr:WL1483_3416 are KEGG genes, often of other species, which seem to stand in for this genome's matching genes.

reaction | equation | compartment | EC | gene rule | PMID
rxn00988_c: Acetoacetate:CoA ligase (AMP-forming) | Acetoacetate + ATP + CoA → PPi + AMP + H+ + Acetoacetyl-CoA | cytosol | 6.2.1.16 | asr:WL1483_3416 | -
rxn34627_c: butanal dehydrogenase | Butanal + NAD + CoA ⇌ NADH + H+ + Butyryl-CoA | cytosol | 1.2.1.10, 1.2.1.57, 1.2.1.87 | asr:WL1483_3637 | -
rxn25216_c: RXN-8889 | 4-Hydroxybutanoate + Acetyl-CoA ⇌ 4-Hydroxybutyryl-CoA + Acetate | cytosol | 2.8.3.- | tjr:TherJR_0525 | -
rxn15383_c: (S)-2-Hydroxy-2-Methyl-3-Oxobutanoate Carboxy-Lyase | H+ + (2S)-2-hydroxy-2-methyl-3-oxobutanoate → (-)-acetoin + CO2 | cytosol | 4.1.1.5 | asr:WL1483_3191 | -